One subsystem of Cutibacterium_acnes_KPA171202_SEED_model (Waschina/gapseqEval), a genome-scale metabolic model of Cutibacterium acnes KPA171202: 14 reactions and 7 genes.
The model file names no subsystems; reactions are grouped by the subsystem or pathway that their identifiers have in BiGG, VMH, KEGG or MetaCyc, so a group may be only a fragment of its pathway.

1. 2 methylpropanoyl CoA enzyme N6 dihydrolipoyllysine S 2 methylpropanoyltransferase, EC 2.3.1.168
   Dihydrolipoamide + Isobutyryl-CoA ⇌ CoA + S-(2-Methylpropionyl)-dihydrolipoamide  (cytosol_0)
   Genes: fig|267747.46.peg.2253

2. rxn07431, EC 1.2.4.4
   Lipoamide + 2-Methyl-1-hydroxypropyl-TPP ⇌ TPP + S-(2-Methylpropionyl)-dihydrolipoamide  (cytosol_0)
   Genes: fig|267747.46.peg.2255 and fig|267747.46.peg.2254

3. rxn07434, EC 1.2.4.4
   TPP + H+ + 3MOP → CO2 + 2-Methyl-1-hydroxybutyl-TPP  (cytosol_0)
   Genes: fig|267747.46.peg.2254 and fig|267747.46.peg.2255

4. rxn07435, EC 1.2.4.4
   Lipoamide + 2-Methyl-1-hydroxybutyl-TPP ⇌ TPP + S-(2-Methylbutanoyl)-dihydrolipoamide-E  (cytosol_0)
   Genes: fig|267747.46.peg.2254 and fig|267747.46.peg.2255

5. rxn07433, EC 1.2.4.4
   Lipoamide + 3-Methyl-1-hydroxybutyl-TPP ⇌ TPP + S-(3-Methylbutanoyl)-dihydrolipoamide-E  (cytosol_0)
   Genes: fig|267747.46.peg.2254 and fig|267747.46.peg.2255

6. rxn07430, EC 1.2.4.4
   TPP + H+ + 3-Methyl-2-oxobutanoate → CO2 + 2-Methyl-1-hydroxypropyl-TPP  (cytosol_0)
   Genes: fig|267747.46.peg.2255 and fig|267747.46.peg.2254

7. rxn07432, EC 1.2.4.4
   TPP + H+ + 4MOP → CO2 + 3-Methyl-1-hydroxybutyl-TPP  (cytosol_0)
   Genes: fig|267747.46.peg.2254 and fig|267747.46.peg.2255

8. 3 methylbutanoyl CoA enzyme N6 dihydrolipoyllysine S 3 methylbutanoyltransferase, EC 2.3.1.168
   Dihydrolipoamide + Isovaleryl-CoA ⇌ CoA + S-(3-Methylbutanoyl)-dihydrolipoamide-E  (cytosol_0)
   Genes: fig|267747.46.peg.2253

9. S 2 methylbutanoyl CoA enzyme N6 dihydrolipoyllysine S 2 methylbutanoyltransferase, EC 2.3.1.168
   Dihydrolipoamide + 2-Methylbutyryl-CoA ⇌ CoA + S-(2-Methylbutanoyl)-dihydrolipoamide-E  (cytosol_0)
   Genes: fig|267747.46.peg.2253

10. L-Isoleucine:2-oxoglutarate aminotransferase, EC 2.6.1.42
   2-Oxoglutarate + L-Isoleucine ⇌ L-Glutamate + 3MOP  (cytosol_0)
   Genes: fig|267747.46.peg.1497

11. L-Valine:2-oxoglutarate aminotransferase, EC 2.6.1.42, 2.6.1.6
   2-Oxoglutarate + L-Valine ⇌ L-Glutamate + 3-Methyl-2-oxobutanoate  (cytosol_0)
   Genes: fig|267747.46.peg.1497

12. L-Leucine:2-oxoglutarate aminotransferase, EC 2.6.1.42, 2.6.1.6, 2.6.1.67
   2-Oxoglutarate + L-Leucine ⇌ L-Glutamate + 4MOP  (cytosol_0)
   Genes: fig|267747.46.peg.1497

13. Methylmalonyl CoA epimerase, EC 5.1.99.1
   L-methylmalonyl-CoA ⇌ D-methylmalonyl-CoA  (cytosol_0)
   Genes: fig|267747.46.peg.1207

14. (2S)-alpha-Leucine 2,3-aminomutase, EC 5.4.3.7
   L-Leucine ⇌ L-beta-Leucine  (cytosol_0)
   Genes: fig|267747.46.peg.992 or fig|267747.46.peg.2096

Subsystem: Valine, leucine and isoleucine degradation